One subsystem of Citrobacter sp. 30_2 (cgj-tang/MAMBO_MCMC_run), a genome-scale metabolic model of Citrobacter sp.: 94 reactions and 182 genes.
The model file names no subsystems; reactions are grouped by the subsystem or pathway that their identifiers have in BiGG, VMH, KEGG or MetaCyc, so a group may be only a fragment of its pathway.

1. N-Acetyl-D-glucosamine transport via PEP:Pyr PTS, EC 2.7.1.69
   N-acetyl-D-glucosamine [extracellular] + Phosphoenolpyruvate [cytosol] => N-acetyl-D-glucosamine 6-phosphate(2-) [cytosol] + pyruvate [cytosol]
   Genes: (0000000.0.peg.1323 and 0000000.0.peg.4581) or (0000000.0.peg.1323 and 0000000.0.peg.806)

2. Adenosylcobalamin transport via ABC system
   Adenosylcobalamin [extracellular] + ATP [cytosol] + H2O [cytosol] => Adenosylcobalamin [cytosol] + ADP [cytosol] + H+ [cytosol] + phosphate [cytosol]
   Genes: 0000000.0.peg.1942 and 0000000.0.peg.1944 and 0000000.0.peg.202 and 0000000.0.peg.3477

3. L-arabinose transport via ABC system, EC 3.6.3.17
   L-arabinose [extracellular] + ATP [cytosol] + H2O [cytosol] => ADP [cytosol] + L-arabinose [cytosol] + H+ [cytosol] + phosphate [cytosol]
   Genes: 0000000.0.peg.325 and 0000000.0.peg.326 and 0000000.0.peg.327

4. L-arabinose transport via proton symport
   L-arabinose [extracellular] + H+ [extracellular] <=> L-arabinose [cytosol] + H+ [cytosol]
   Genes: 0000000.0.peg.2685 or 0000000.0.peg.2758

5. L-asparagine reversible transport via proton symport
   L-asparagine [extracellular] + H+ [extracellular] <=> L-asparagine [cytosol] + H+ [cytosol]

6. Arsenate transport via permease
   arsenate [extracellular] <=> arsenate [cytosol]
   Genes: 0000000.0.peg.4017 or 0000000.0.peg.55

7. L-aspartate transport via ABC system, EC 3.6.3.21
   L-aspartate(1-) [extracellular] + ATP [cytosol] + H2O [cytosol] => ADP [cytosol] + L-aspartate(1-) [cytosol] + H+ [cytosol] + phosphate [cytosol]
   Genes: (0000000.0.peg.1308 and 0000000.0.peg.1309 and 0000000.0.peg.1310 and 0000000.0.peg.1311) or 0000000.0.peg.2002 or (0000000.0.peg.2585 and 0000000.0.peg.2586) or (0000000.0.peg.3068 and 0000000.0.peg.3069 and 0000000.0.peg.3070)

8. Cob(II)alamin transport via ABC system
   ATP [cytosol] + Cob(II)alamin [extracellular] + H2O [cytosol] => ADP [cytosol] + Cob(II)alamin [cytosol] + H+ [cytosol] + phosphate [cytosol]
   Genes: 0000000.0.peg.1942 and 0000000.0.peg.1944 and 0000000.0.peg.202 and 0000000.0.peg.3477

9. cadmium transport out via ABC system, EC 3.6.3.3, 3.6.3.46
   ATP [cytosol] + Cadmium [cytosol] + H2O [cytosol] => ADP [cytosol] + Cadmium [extracellular] + H+ [cytosol] + phosphate [cytosol]
   Genes: 0000000.0.peg.1141 or 0000000.0.peg.3692 or 0000000.0.peg.4003

10. trans-Cinnamate transport in via proton symport reversible
   trans-Cinnamate [extracellular] + H+ [extracellular] <=> trans-Cinnamate [cytosol] + H+ [cytosol]

11. cobalt transport in/out via permease (no H+)
   Co2+ [cytosol] <=> Co2+ [extracellular]
   Genes: 0000000.0.peg.4644

12. L-carnitine transport via ABC system
   ATP [cytosol] + L-Carnitine [extracellular] + H2O [cytosol] => ADP [cytosol] + L-Carnitine [cytosol] + H+ [cytosol] + phosphate [cytosol]

13. cytosine transport in via proton symport
   cytosine [extracellular] + H+ [extracellular] => cytosine [cytosol] + H+ [cytosol]
   Genes: 0000000.0.peg.3016

14. D-alanine transport via proton symport, EC 2.7.1.107
   D-alanine [extracellular] + H+ [extracellular] <=> D-alanine [cytosol] + H+ [cytosol]
   Genes: 0000000.0.peg.3141 or 0000000.0.peg.3141

15. iron (II) transport via ABC system
   ATP [cytosol] + Fe2+ [extracellular] + H2O [cytosol] => ADP [cytosol] + Fe2+ [cytosol] + H+ [cytosol] + phosphate [cytosol]
   Genes: 0000000.0.peg.3635

16. iron (III) transport via ABC system, EC 3.6.3.30
   ATP [cytosol] + Fe3+ [extracellular] + H2O [cytosol] => ADP [cytosol] + Fe3+ [cytosol] + H+ [cytosol] + phosphate [cytosol]

17. Ferrichrome transport via ABC module
   ATP [cytosol] + Ferrichrome [extracellular] + H2O [cytosol] => ADP [cytosol] + Ferrichrome [cytosol] + H+ [cytosol] + phosphate [cytosol]
   Genes: 0000000.0.peg.3470 and 0000000.0.peg.3471 and 0000000.0.peg.3472

18. iron (III) dicitrate transport via ABC system
   ATP [cytosol] + 2 Citrate [extracellular] + Fe3+ [extracellular] + H2O [cytosol] => ADP [cytosol] + 2 Citrate [cytosol] + Fe3+ [cytosol] + H+ [cytosol] + phosphate [cytosol]
   Genes: 0000000.0.peg.1714 and 0000000.0.peg.1715 and 0000000.0.peg.1716 and 0000000.0.peg.1718

19. D-fructose transport via PEP:Pyr PTS
   D-Fructose [extracellular] + Phosphoenolpyruvate [cytosol] => D-Fructose 1-phosphate [cytosol] + pyruvate [cytosol]
   Genes: (0000000.0.peg.3865 and 0000000.0.peg.3866 and 0000000.0.peg.4581 and 0000000.0.peg.4582) or (0000000.0.peg.3865 and 0000000.0.peg.3866 and 0000000.0.peg.4581 and 0000000.0.peg.608 and 0000000.0.peg.610 and 0000000.0.peg.806) or (0000000.0.peg.3865 and 0000000.0.peg.3866 and 0000000.0.peg.4582 and 0000000.0.peg.806) or (0000000.0.peg.4581 and 0000000.0.peg.4582 and 0000000.0.peg.608 and 0000000.0.peg.610) or (0000000.0.peg.4581 and 0000000.0.peg.4582 and 0000000.0.peg.608 and 0000000.0.peg.610 and 0000000.0.peg.806)

20. fumarate reversible transport via symport
   Fumarate [extracellular] + H+ [extracellular] <=> Fumarate [cytosol] + H+ [cytosol]
   Genes: 0000000.0.peg.1283 or 0000000.0.peg.3186

21. Glucose-6-phosphate transport via phosphate antiport
   D-Glucose 6-phosphate [extracellular] + 2 phosphate [cytosol] <=> D-Glucose 6-phosphate [cytosol] + 2 phosphate [extracellular]
   Genes: 0000000.0.peg.3897

22. D-galactonate transport via proton symport, reversible
   D-Galactonate [extracellular] + H+ [extracellular] <=> D-Galactonate [cytosol] + H+ [cytosol]
   Genes: 0000000.0.peg.2463 or 0000000.0.peg.3258

23. galacturonate transport in via proton symport
   D-Galacturonate [cytosol] + H+ [cytosol] <=> D-Galacturonate [extracellular] + H+ [extracellular]
   Genes: 0000000.0.peg.2907

24. D-galactose transport via ABC system, EC 3.6.3.17
   ATP [cytosol] + D-Galactose [extracellular] + H2O [cytosol] => ADP [cytosol] + D-Galactose [cytosol] + H+ [cytosol] + phosphate [cytosol]
   Genes: 0000000.0.peg.592 and 0000000.0.peg.593 and 0000000.0.peg.594

25. D-gluconate transport via proton symport, reversible
   D-gluconate [extracellular] + H+ [extracellular] <=> D-gluconate [cytosol] + H+ [cytosol]
   Genes: 0000000.0.peg.3641

26. glucuronate transport in via proton symport
   D-glucuronate [extracellular] + H+ [extracellular] <=> D-glucuronate [cytosol] + H+ [cytosol]
   Genes: 0000000.0.peg.2907

27. D-glucose transport via PEP:Pyr PTS
   D-glucose [extracellular] + Phosphoenolpyruvate [cytosol] => D-Glucose 6-phosphate [cytosol] + pyruvate [cytosol]
   Genes: (0000000.0.peg.1706 and 0000000.0.peg.4581 and 0000000.0.peg.806 and 0000000.0.peg.807) or 0000000.0.peg.2087 or 0000000.0.peg.2621

28. L-glutamine transport via ABC system, EC 3.6.3.21
   ATP [cytosol] + L-glutamine [extracellular] + H2O [cytosol] => ADP [cytosol] + L-glutamine [cytosol] + H+ [cytosol] + phosphate [cytosol]
   Genes: 0000000.0.peg.1465

29. L-glutamate transport via ABC system, EC 3.6.3.21
   ATP [cytosol] + L-glutamate(1-) [extracellular] + H2O [cytosol] => ADP [cytosol] + L-glutamate(1-) [cytosol] + H+ [cytosol] + phosphate [cytosol]
   Genes: (0000000.0.peg.1308 and 0000000.0.peg.1309 and 0000000.0.peg.1310 and 0000000.0.peg.1311) or 0000000.0.peg.2002 or (0000000.0.peg.2585 and 0000000.0.peg.2586) or (0000000.0.peg.3068 and 0000000.0.peg.3069 and 0000000.0.peg.3070)

30. L-glutamate transport via proton symport, reversible
   L-glutamate(1-) [extracellular] + H+ [extracellular] <=> L-glutamate(1-) [cytosol] + H+ [cytosol]
   Genes: 0000000.0.peg.4438

31. Glycine betaine transport via ABC system
   ATP [cytosol] + glycine betaine [extracellular] + H2O [cytosol] => ADP [cytosol] + glycine betaine [cytosol] + H+ [cytosol] + phosphate [cytosol]
   Genes: 0000000.0.peg.2515 and 0000000.0.peg.2517

32. Glycine betaine transport via proton symport, reversible
   glycine betaine [extracellular] + H+ [extracellular] <=> glycine betaine [cytosol] + H+ [cytosol]
   Genes: 0000000.0.peg.228

33. sn-Glycerol 3-phosphate transport via ABC system, EC 3.6.3.20
   ATP [cytosol] + Glycerol 3-phosphate [extracellular] + H2O [cytosol] => ADP [cytosol] + Glycerol 3-phosphate [cytosol] + H+ [cytosol] + phosphate [cytosol]
   Genes: 0000000.0.peg.3668 and 0000000.0.peg.3669 and 0000000.0.peg.3670 and 0000000.0.peg.3671

34. Gly-Cys ABC transporter
   ATP [cytosol] + Gly-Cys [extracellular] + H2O [cytosol] => ADP [cytosol] + Gly-Cys [cytosol] + H+ [cytosol] + phosphate [cytosol]
   Genes: 0000000.0.peg.1097 or (0000000.0.peg.129 and 0000000.0.peg.130 and 0000000.0.peg.131 and 0000000.0.peg.133) or 0000000.0.peg.1486 or 0000000.0.peg.1600 or 0000000.0.peg.2193 or 0000000.0.peg.2254 or 0000000.0.peg.3763 or 0000000.0.peg.627

35. Glycyl-L-tyrosine transport via ABC system
   ATP [cytosol] + Glycyl-L-tyrosine [extracellular] + H2O [cytosol] => ADP [cytosol] + Glycyl-L-tyrosine [cytosol] + H+ [cytosol] + phosphate [cytosol]
   Genes: 0000000.0.peg.1097 or (0000000.0.peg.129 and 0000000.0.peg.130 and 0000000.0.peg.131 and 0000000.0.peg.133) or 0000000.0.peg.1486 or 0000000.0.peg.1600 or 0000000.0.peg.2193 or 0000000.0.peg.2254 or 0000000.0.peg.3763 or 0000000.0.peg.627

36. hydrogen transport
   Hydrogen [cytosol] <=> Hydrogen [extracellular]

37. Hexadecanoate transport via proton symport
   H+ [extracellular] + Hexadecanoate (n-C16:0) [extracellular] => H+ [cytosol] + Hexadecanoate (n-C16:0) [cytosol]
   Genes: 0000000.0.peg.2180 or 0000000.0.peg.763

38. hexanesulfonate transport via ABC system
   ATP [cytosol] + H2O [cytosol] + hexanesulfonate [extracellular] => ADP [cytosol] + H+ [cytosol] + hexanesulfonate [cytosol] + phosphate [cytosol]
   Genes: 0000000.0.peg.1569 and 0000000.0.peg.1570 and 0000000.0.peg.1572

39. L-histidine transport via ABC system, EC 3.6.3.21
   ATP [cytosol] + H2O [cytosol] + L-histidine [extracellular] => ADP [cytosol] + H+ [cytosol] + L-histidine [cytosol] + phosphate [cytosol]
   Genes: 0000000.0.peg.732 and 0000000.0.peg.733 and 0000000.0.peg.734 and 0000000.0.peg.736

40. 3-(3-hydroxy-phenyl)propionate transport in via proton symport reversible
   3-(3-hydroxy-phenyl)propionate [extracellular] + H+ [extracellular] <=> 3-(3-hydroxy-phenyl)propionate [cytosol] + H+ [cytosol]

41. L-isoleucine transport via ABC system
   ATP [cytosol] + H2O [cytosol] + L-isoleucine [extracellular] => ADP [cytosol] + H+ [cytosol] + L-isoleucine [cytosol] + phosphate [cytosol]
   Genes: 0000000.0.peg.3673 and 0000000.0.peg.3674 and 0000000.0.peg.3675 and 0000000.0.peg.3676

42. L-isoleucine reversible transport via proton symport
   H+ [extracellular] + L-isoleucine [extracellular] <=> H+ [cytosol] + L-isoleucine [cytosol]
   Genes: 0000000.0.peg.1045

43. inosine transport in via proton symport, reversible
   H+ [extracellular] + Inosine [extracellular] <=> H+ [cytosol] + Inosine [cytosol]
   Genes: 0000000.0.peg.1215 or 0000000.0.peg.2778 or 0000000.0.peg.788

44. L-cysteate transport via ABC system
   L-cysteate(1-) [extracellular] + ATP [cytosol] + H2O [cytosol] => L-cysteate(1-) [cytosol] + ADP [cytosol] + H+ [cytosol] + phosphate [cytosol]
   Genes: 0000000.0.peg.1569 and 0000000.0.peg.1570 and 0000000.0.peg.1572

45. L-leucine transport via ABC system
   ATP [cytosol] + H2O [cytosol] + L-leucine [extracellular] => ADP [cytosol] + H+ [cytosol] + L-leucine [cytosol] + phosphate [cytosol]
   Genes: 0000000.0.peg.3673 and 0000000.0.peg.3674 and 0000000.0.peg.3675 and 0000000.0.peg.3676 and 0000000.0.peg.3677 and 0000000.0.peg.3680

46. L-leucine reversible transport via proton symport
   H+ [extracellular] + L-leucine [extracellular] <=> H+ [cytosol] + L-leucine [cytosol]
   Genes: 0000000.0.peg.1045

47. maltohexaose transport via ABC system
   ATP [cytosol] + H2O [cytosol] + Maltohexaose [extracellular] => ADP [cytosol] + H+ [cytosol] + Maltohexaose [cytosol] + phosphate [cytosol]
   Genes: 0000000.0.peg.2938 or 0000000.0.peg.3892 or (0000000.0.peg.4394 and 0000000.0.peg.4395 and 0000000.0.peg.4396 and 0000000.0.peg.4397 and 0000000.0.peg.4398)

48. Maltotriose transport via ABC system, EC 3.6.3
   ATP [cytosol] + H2O [cytosol] + maltotriose [extracellular] => ADP [cytosol] + H+ [cytosol] + maltotriose [cytosol] + phosphate [cytosol]
   Genes: (0000000.0.peg.2938 and 0000000.0.peg.4394 and 0000000.0.peg.4395 and 0000000.0.peg.4396 and 0000000.0.peg.4398) or 0000000.0.peg.3892 or (0000000.0.peg.4394 and 0000000.0.peg.4395 and 0000000.0.peg.4396 and 0000000.0.peg.4397)

49. maltose transport via ABC system, EC 3.6.3.19
   ATP [cytosol] + H2O [cytosol] + Maltose [extracellular] => ADP [cytosol] + H+ [cytosol] + Maltose [cytosol] + phosphate [cytosol]
   Genes: 0000000.0.peg.2938 or 0000000.0.peg.3892 or (0000000.0.peg.4394 and 0000000.0.peg.4395 and 0000000.0.peg.4396 and 0000000.0.peg.4397 and 0000000.0.peg.4398)

50. maltose transport via PEP:Pyr PTS
   Maltose [extracellular] + Phosphoenolpyruvate [cytosol] => Maltose 6-phosphate [cytosol] + pyruvate [cytosol]
   Genes: (0000000.0.peg.2087 and 0000000.0.peg.4581) or (0000000.0.peg.2087 and 0000000.0.peg.806) or (0000000.0.peg.2621 and 0000000.0.peg.4581) or (0000000.0.peg.2621 and 0000000.0.peg.806) or 0000000.0.peg.3892 or 0000000.0.peg.4398

51. mannotriose transport via ABC transporter
   ATP [cytosol] + H2O [cytosol] + mannotriose (beta-1,4) [extracellular] => ADP [cytosol] + H+ [cytosol] + mannotriose (beta-1,4) [cytosol] + phosphate [cytosol]

52. D-mannose transport via PEP:Pyr PTS
   D-Mannose [extracellular] + Phosphoenolpyruvate [cytosol] => D-Mannose 6-phosphate [cytosol] + pyruvate [cytosol]
   Genes: (0000000.0.peg.243 and 0000000.0.peg.244 and 0000000.0.peg.245 and 0000000.0.peg.806) or (0000000.0.peg.243 and 0000000.0.peg.244 and 0000000.0.peg.4581)

53. D-methionine transport via ABC system
   ATP [cytosol] + H2O [cytosol] + D-Methionine [extracellular] => ADP [cytosol] + H+ [cytosol] + D-Methionine [cytosol] + phosphate [cytosol]
   Genes: (0000000.0.peg.1162 and 0000000.0.peg.1164) or (0000000.0.peg.1987 and 0000000.0.peg.1988) or (0000000.0.peg.3514 and 0000000.0.peg.3515) or 0000000.0.peg.3883

54. L-methionine S-oxide transport via ABC system
   ATP [cytosol] + H2O [cytosol] + L-Methionine Sulfoxide [extracellular] => ADP [cytosol] + H+ [cytosol] + L-Methionine Sulfoxide [cytosol] + phosphate [cytosol]
   Genes: (0000000.0.peg.1162 and 0000000.0.peg.1164) or (0000000.0.peg.1987 and 0000000.0.peg.1988) or (0000000.0.peg.3514 and 0000000.0.peg.3515) or 0000000.0.peg.3883

55. L-methionine R-oxide transport via ABC system
   ATP [cytosol] + H2O [cytosol] + L-methionine-R-sulfoxide [extracellular] => ADP [cytosol] + H+ [cytosol] + L-methionine-R-sulfoxide [cytosol] + phosphate [cytosol]
   Genes: (0000000.0.peg.1162 and 0000000.0.peg.1164) or (0000000.0.peg.1987 and 0000000.0.peg.1988) or (0000000.0.peg.3514 and 0000000.0.peg.3515) or 0000000.0.peg.3883

56. L-methionine transport via ABC system
   ATP [cytosol] + H2O [cytosol] + L-methionine [extracellular] => ADP [cytosol] + H+ [cytosol] + L-methionine [cytosol] + phosphate [cytosol]
   Genes: (0000000.0.peg.1162 and 0000000.0.peg.1164) or (0000000.0.peg.1987 and 0000000.0.peg.1988) or (0000000.0.peg.3514 and 0000000.0.peg.3515) or 0000000.0.peg.3883

57. mannitol transport via PEP:Pyr PTS
   D-Mannitol [extracellular] + Phosphoenolpyruvate [cytosol] => D-Mannitol 1-phosphate [cytosol] + pyruvate [cytosol]
   Genes: (0000000.0.peg.3809 and 0000000.0.peg.4581) or (0000000.0.peg.3809 and 0000000.0.peg.806)

58. manganese transport via ABC system, EC 3.6.3.35
   ATP [cytosol] + H2O [cytosol] + Mn2+ [extracellular] => ADP [cytosol] + H+ [cytosol] + Mn2+ [cytosol] + phosphate [cytosol]
   Genes: 0000000.0.peg.2569 and 0000000.0.peg.2570 and 0000000.0.peg.2571 and 0000000.0.peg.2572

59. manganese transport in via proton symport
   H+ [extracellular] + Mn2+ [extracellular] => H+ [cytosol] + Mn2+ [cytosol]
   Genes: 0000000.0.peg.787

60. MOPS transport via ABC system
   ATP [cytosol] + H2O [cytosol] + 3-(n-Morpholino)Propanesulfonic Acid [extracellular] => ADP [cytosol] + H+ [cytosol] + 3-(n-Morpholino)Propanesulfonic Acid [cytosol] + phosphate [cytosol]
   Genes: 0000000.0.peg.1569 and 0000000.0.peg.1570 and 0000000.0.peg.1572

61. methanesulfonate transport via ABC system (periplasm)
   ATP [cytosol] + H2O [cytosol] + methanesulfonate [extracellular] => ADP [cytosol] + H+ [cytosol] + methanesulfonate [cytosol] + phosphate [cytosol]
   Genes: 0000000.0.peg.1569 and 0000000.0.peg.1570 and 0000000.0.peg.1572

62. nickel transport via ABC system, EC 3.6.3.24
   ATP [cytosol] + H2O [cytosol] + nickel [extracellular] => ADP [cytosol] + H+ [cytosol] + nickel [cytosol] + phosphate [cytosol]
   Genes: 0000000.0.peg.2098

63. nitrate transport in via proton symport
   H+ [extracellular] + Nitrate [extracellular] => H+ [cytosol] + Nitrate [cytosol]
   Genes: 0000000.0.peg.147 or 0000000.0.peg.2221

64. nitrate transport in via nitrite antiport
   Nitrite [cytosol] + Nitrate [extracellular] => Nitrite [extracellular] + Nitrate [cytosol]
   Genes: CSAG_01362 or CSAG_01569

65. Octadecanoate transport via proton symport
   H+ [extracellular] + octadecanoate (n-C18:0) [extracellular] => H+ [cytosol] + octadecanoate (n-C18:0) [cytosol]
   Genes: 0000000.0.peg.2180 or 0000000.0.peg.763

66. L-phenylalanine reversible transport via proton symport
   H+ [extracellular] + L-phenylalanine [extracellular] <=> H+ [cytosol] + L-phenylalanine [cytosol]
   Genes: 0000000.0.peg.1214 and 0000000.0.peg.3424

67. phosphate transport via ABC system, EC 3.6.3.27
   ATP [cytosol] + H2O [cytosol] + phosphate [extracellular] => ADP [cytosol] + H+ [cytosol] + 2 phosphate [cytosol]
   Genes: 0000000.0.peg.3945 and 0000000.0.peg.3946 and 0000000.0.peg.3947 and 0000000.0.peg.3948

68. propionate transporter, irreversible
   propionate [cytosol] => propionate [extracellular]

69. L-proline transport via ABC system
   ATP [cytosol] + H2O [cytosol] + L-proline [extracellular] => ADP [cytosol] + H+ [cytosol] + phosphate [cytosol] + L-proline [cytosol]
   Genes: 0000000.0.peg.2515 and 0000000.0.peg.2517

70. Putrescine-ABC transport, EC 3.6.3.31
   ATP [cytosol] + H2O [cytosol] + Putrescine [extracellular] => ADP [cytosol] + H+ [cytosol] + phosphate [cytosol] + Putrescine [cytosol]
   Genes: (0000000.0.peg.1512 and 0000000.0.peg.1513 and 0000000.0.peg.1514 and 0000000.0.peg.1781 and 0000000.0.peg.1782 and 0000000.0.peg.1783 and 0000000.0.peg.1784) or (0000000.0.peg.1512 and 0000000.0.peg.1513 and 0000000.0.peg.1514 and 0000000.0.peg.2262 and 0000000.0.peg.2263 and 0000000.0.peg.2264 and 0000000.0.peg.2265)

71. D-ribose transport via ABC system, EC 3.6.3.17
   ATP [cytosol] + H2O [cytosol] + D-ribose [extracellular] => ADP [cytosol] + H+ [cytosol] + phosphate [cytosol] + D-ribose [cytosol]
   Genes: (0000000.0.peg.1230 and 0000000.0.peg.1231) or (0000000.0.peg.3968 and 0000000.0.peg.3969 and 0000000.0.peg.3970 and 0000000.0.peg.3971) or (0000000.0.peg.4445 and 0000000.0.peg.4446 and 0000000.0.peg.4447) or 0000000.0.peg.913

72. Selenate reductase (2-demethylmenaquinone), EC 1.97.1.9
   2-Demethylmenaquinol 8 [cytosol] + selenate [extracellular] => 2-Demethylmenaquinone 8 [cytosol] + H2O [extracellular] + selenite [extracellular]
   Genes: CSAG_01270 and CSAG_01269 and CSAG_01268 and CSAG_01267

73. Selenate reductase (Menaquinol), EC 1.97.1.9
   Menaquinol 8 [cytosol] + selenate [extracellular] => H2O [extracellular] + Menaquinone 8 [cytosol] + selenite [extracellular]
   Genes: CSAG_01270 and CSAG_01269 and CSAG_01268 and CSAG_01267

74. L-serine reversible transport via proton symport
   H+ [extracellular] + L-serine [extracellular] <=> H+ [cytosol] + L-serine [cytosol]
   Genes: 0000000.0.peg.2640 or 0000000.0.peg.2692 or 0000000.0.peg.2922 or 0000000.0.peg.3141 or 0000000.0.peg.3757

75. sulfate transport in via proton symport
   H+ [extracellular] + sulfate [extracellular] <=> H+ [cytosol] + sulfate [cytosol]
   Genes: 0000000.0.peg.4147 or 0000000.0.peg.655

76. spermidine transport via ABC system, EC 3.6.3.31
   ATP [cytosol] + H2O [cytosol] + Spermidine [extracellular] => ADP [cytosol] + H+ [cytosol] + phosphate [cytosol] + Spermidine [cytosol]
   Genes: (0000000.0.peg.1512 and 0000000.0.peg.1513 and 0000000.0.peg.1514 and 0000000.0.peg.1781 and 0000000.0.peg.1782 and 0000000.0.peg.1783 and 0000000.0.peg.1784) or (0000000.0.peg.1512 and 0000000.0.peg.1513 and 0000000.0.peg.1514 and 0000000.0.peg.2262 and 0000000.0.peg.2263 and 0000000.0.peg.2264 and 0000000.0.peg.2265)

77. taurine transport via ABC system, EC 3.6.3.36
   ATP [cytosol] + H2O [cytosol] + Taurine [extracellular] => ADP [cytosol] + H+ [cytosol] + phosphate [cytosol] + Taurine [cytosol]
   Genes: (0000000.0.peg.1008 and 0000000.0.peg.1009 and 0000000.0.peg.1010) or (0000000.0.peg.1569 and 0000000.0.peg.1570 and 0000000.0.peg.1572)

78. thiamine transport via ABC system
   ATP [cytosol] + H2O [cytosol] + Thiamin [extracellular] => ADP [cytosol] + H+ [cytosol] + phosphate [cytosol] + Thiamin [cytosol]
   Genes: 0000000.0.peg.3375 and 0000000.0.peg.3376 and 0000000.0.peg.3377

79. L-threonine reversible transport via proton symport
   H+ [extracellular] + L-threonine [extracellular] <=> H+ [cytosol] + L-threonine [cytosol]
   Genes: 0000000.0.peg.2927

80. trehalose transport via PEP:Pyr PTS, EC 2.7.1.69
   Phosphoenolpyruvate [cytosol] + Trehalose [extracellular] => pyruvate [cytosol] + alpha,alpha-Trehalose 6-phosphate [cytosol]
   Genes: (0000000.0.peg.3183 and 0000000.0.peg.4581) or (0000000.0.peg.3183 and 0000000.0.peg.806)

81. L-tryptophan reversible transport via proton symport
   H+ [extracellular] + L-tryptophan [extracellular] <=> H+ [cytosol] + L-tryptophan [cytosol]
   Genes: 0000000.0.peg.2964 or 0000000.0.peg.3221 or 0000000.0.peg.3424

82. thiosulfate transport via ABC system, EC 3.6.3.25
   ATP [cytosol] + H2O [cytosol] + thiosulfate(2-) [extracellular] => ADP [cytosol] + H+ [cytosol] + phosphate [cytosol] + thiosulfate(2-) [cytosol]
   Genes: 0000000.0.peg.813 and 0000000.0.peg.816

83. Tetradecanoate transport via proton symport
   H+ [extracellular] + tetradecanoate (n-C14:0) [extracellular] => H+ [cytosol] + tetradecanoate (n-C14:0) [cytosol]
   Genes: 0000000.0.peg.2180 or 0000000.0.peg.763

84. L-tyrosine reversible transport via proton symport
   H+ [extracellular] + L-tyrosine [extracellular] <=> H+ [cytosol] + L-tyrosine [cytosol]
   Genes: 0000000.0.peg.337 or 0000000.0.peg.3424

85. uracil transport in via proton symport
   H+ [extracellular] + uracil [extracellular] => H+ [cytosol] + uracil [cytosol]
   Genes: 0000000.0.peg.867

86. L-valine transport via ABC system
   ATP [cytosol] + H2O [cytosol] + L-valine [extracellular] => ADP [cytosol] + H+ [cytosol] + phosphate [cytosol] + L-valine [cytosol]
   Genes: 0000000.0.peg.3673 and 0000000.0.peg.3674 and 0000000.0.peg.3675 and 0000000.0.peg.3676

87. L-valine reversible transport via proton symport
   H+ [extracellular] + L-valine [extracellular] <=> H+ [cytosol] + L-valine [cytosol]
   Genes: 0000000.0.peg.1045

88. xanthine transport in via proton symport
   H+ [extracellular] + Xanthine [extracellular] => H+ [cytosol] + Xanthine [cytosol]
   Genes: 0000000.0.peg.3859

89. Copper transport via ABC system, EC 3.6.3.4
   ATP [cytosol] + Cu2+ [extracellular] + H2O [cytosol] => ADP [cytosol] + Cu2+ [cytosol] + H+ [cytosol] + phosphate [cytosol]
   Genes: 0000000.0.peg.1141 or 0000000.0.peg.3692 or 0000000.0.peg.4003

90. Copper export via ATPase, EC 3.6.3, 3.6.3.4
   ATP [cytosol] + Cu2+ [cytosol] + H2O [cytosol] => ADP [cytosol] + Cu2+ [extracellular] + H+ [cytosol] + phosphate [cytosol]
   Genes: 0000000.0.peg.1141 or 0000000.0.peg.3692 or 0000000.0.peg.4003

91. magnesium transport via ABC system, EC 3.6.3.2
   ATP [cytosol] + H2O [cytosol] + magnesium [extracellular] => ADP [cytosol] + H+ [cytosol] + magnesium [cytosol] + phosphate [cytosol]

92. magnesium transport in/out via permease (no H+)
   magnesium [cytosol] <=> magnesium [extracellular]
   Genes: 0000000.0.peg.4644 or 0000000.0.peg.656

93. Zinc transport out via antiport
   H+ [extracellular] + potassium [extracellular] + Zinc [cytosol] <=> H+ [cytosol] + potassium [cytosol] + Zinc [extracellular]
   Genes: 0000000.0.peg.4060 or 0000000.0.peg.4341

94. zinc transport via ABC system, EC 3.6.3.5
   ATP [cytosol] + H2O [cytosol] + Zinc [extracellular] => ADP [cytosol] + H+ [cytosol] + phosphate [cytosol] + Zinc [cytosol]
   Genes: 0000000.0.peg.286 and 0000000.0.peg.287 and 0000000.0.peg.288

Subsystem: Transport